A KEGG organism pathway
Organism: Mycoplasmopsis canis LV (Prokaryotes > Bacteria > Mycoplasmatota > Mycoplasmopsis)
The steps and any description are KEGG's general ones. This genome's genes are matched to them by orthology.

[Reactions]
- Enzyme N6-(dihydrolipoyl)lysine <=> Enzyme N6-(lipoyl)lysine. Enzyme N6-(dihydrolipoyl)lysine + NAD+ <=> Enzyme N6-(lipoyl)lysine + NADH + H+ (R07618, EC 1.8.1.4). Catalysed by dihydrolipoyl dehydrogenase: AAW50_01890.
- Acetyl phosphate <=> Acetate. ATP + Acetate <=> ADP + Acetyl phosphate (R00315, EC 2.7.2.1). Catalysed by acetate kinase: AAW50_02160.
- Phosphoenolpyruvate => Pyruvate. ATP + Pyruvate <=> ADP + Phosphoenolpyruvate (R00200, EC 2.7.1.40). Catalysed by pyruvate kinase: AAW50_03135.
- (R)-Lactate <=> Pyruvate. (R)-Lactate + NAD+ <=> Pyruvate + NADH + H+ (R00704, EC 1.1.1.28). Catalysed by D-lactate dehydrogenase: AAW50_01160.
- Phosphoenolpyruvate => Pyruvate. Nucleoside triphosphate + Pyruvate <=> NDP + Phosphoenolpyruvate (R02320, EC 2.7.1.40). Catalysed by pyruvate kinase: AAW50_03135.
- Acetaldehyde <=> Acetate. Acetaldehyde + NAD+ + H2O <=> Acetate + NADH + H+ (R00710, EC 1.2.1.3). Catalysed by aldehyde dehydrogenase (NAD+): AAW50_02500.

This pathway is Pyruvate metabolism - Mycoplasmopsis canis LV.
KEGG pathway mcas00620
Class: Metabolism > Carbohydrate metabolism
